One subsystem of filtered-Reactions.tbl (DriesClose/Validation-PaRMMoSaHN), a genome-scale metabolic model of an organism or community that the file does not name: 19 reactions and 2 genes.

1. Succinyl-CoA:acetyl-CoA C-acyltransferase, EC 2.3.1.9, 2.3.1.16
   CoA + 3-Oxoadipyl-CoA -> Acetyl-CoA + Succinyl-CoA  (cytosol)
   Genes: MAHDIM_08525 or MAHDIM_10125

2. acetyl-CoA:propanoyl-CoA 2-C-acetyltransferase, EC 2.3.1.9, 2.3.1.16
   Acetyl-CoA + Propionyl-CoA <-> CoA + 2-Methylacetoacetyl-CoA  (cytosol)
   Genes: MAHDIM_08525 or MAHDIM_10125

3. butanoyl-CoA:acetyl-CoA C-butanoyltransferase, EC 2.3.1.9, 2.3.1.16
   Acetyl-CoA + Butyryl-CoA <-> CoA + 3-Oxohexanoyl-CoA  (cytosol)
   Genes: MAHDIM_08525 or MAHDIM_10125

4. Octanoyl-CoA:acetyl-CoA C-acyltransferase, EC 2.3.1.9, 2.3.1.16
   Acetyl-CoA + Octanoyl-CoA <-> CoA + 3-Oxodecanoyl-CoA  (cytosol)
   Genes: MAHDIM_08525 or MAHDIM_10125

5. myristoyl-CoA:acetylCoA C-myristoyltransferase, EC 2.3.1.9, 2.3.1.16
   Acetyl-CoA + Myristoyl-CoA <-> CoA + 3-Oxopalmitoyl-CoA  (cytosol)
   Genes: MAHDIM_08525 or MAHDIM_10125

6. Decanoyl-CoA:acetyl-CoA C-acyltransferase, EC 2.3.1.9, 2.3.1.16
   Acetyl-CoA + Decanoyl-CoA <-> CoA + 3-Oxododecanoyl-CoA  (cytosol)
   Genes: MAHDIM_08525 or MAHDIM_10125

7. Hexanoyl-CoA:acetyl-CoA C-acyltransferase, EC 2.3.1.9, 2.3.1.16
   Acetyl-CoA + Hexanoyl-CoA <-> CoA + 3-Oxooctanoyl-CoA  (cytosol)
   Genes: MAHDIM_08525 or MAHDIM_10125

8. rxn03796, EC 2.3.1.9, 2.3.1.16
   CoA + Benzoyl acetyl-CoA <-> H+ + Acetyl-CoA + Benzoyl-CoA  (cytosol)
   Genes: MAHDIM_08525 or MAHDIM_10125

9. Acyl-CoA:acetyl-CoA C-acyltransferase, EC 2.3.1.9, 2.3.1.16
   Acetyl-CoA + Acyl-CoA <-> CoA + 3-Oxoacyl-CoA  (cytosol)
   Genes: MAHDIM_08525 or MAHDIM_10125

10. Lauroyl-CoA:acetyl-CoA C-acyltransferase, EC 2.3.1.9, 2.3.1.16
   Acetyl-CoA + Lauroyl-CoA <-> CoA + 3-Oxotetradecanoyl-CoA  (cytosol)
   Genes: MAHDIM_08525 or MAHDIM_10125

11. rxn07681, EC 2.3.1.9, 2.3.1.16
   Acetyl-CoA + OPC6-CoA <-> CoA + 3-Oxo-OPC8-CoA  (cytosol)
   Genes: MAHDIM_08525 or MAHDIM_10125

12. rxn07685, EC 2.3.1.9, 2.3.1.16
   Acetyl-CoA + OPC4-CoA <-> CoA + 3-Oxo-OPC6-CoA  (cytosol)
   Genes: MAHDIM_08525 or MAHDIM_10125

13. rxn07689, EC 2.3.1.9, 2.3.1.16
   Acetyl-CoA + (+)-7-Isojasmonic acid CoA <-> CoA + 3-Oxo-OPC4-CoA  (cytosol)
   Genes: MAHDIM_08525 or MAHDIM_10125

14. rxn07727, EC 2.3.1.9, 2.3.1.16
   Acetyl-CoA + (4Z,7Z,10Z,13Z,16Z,19Z)-Docosahexaenoyl-CoA <-> CoA + (6Z,9Z,12Z,15Z,18Z,21Z)-3-Oxotetracosahexa-6,9,12,15,18,21-enoyl-CoA  (cytosol)
   Genes: MAHDIM_08525 or MAHDIM_10125

15. rxn07743, EC 2.3.1.9, 2.3.1.16
   Acetyl-CoA + (4Z,7Z,10Z,13Z,16Z)-Docosapentaenoyl-CoA <-> CoA + (6Z,9Z,12Z,15Z,18Z)-3-Oxotetracosapenta-6,9,12,15,18-enoyl-CoA  (cytosol)
   Genes: MAHDIM_08525 or MAHDIM_10125

16. 7-methyl-3-oxo-6-octenoyl-CoA:acetyl-CoA C-acyltransferase, EC 2.3.1.9, 2.3.1.16
   CoA + 7-Methyl-3-oxo-6-octenoyl-CoA <-> Acetyl-CoA + 5-Methylhex-4-enoyl-CoA  (cytosol)
   Genes: MAHDIM_08525 or MAHDIM_10125

17. 3-methylcrotonyl-CoA:acetyl-CoA C-acyltransferase, EC 2.3.1.9, 2.3.1.16
   CoA + 5-Methyl-3-oxo-4-hexenoyl-CoA <-> H+ + Acetyl-CoA + Dimethylacryloyl-CoA  (cytosol)
   Genes: MAHDIM_08525 or MAHDIM_10125

18. acetyl-CoA C-acyltransferase, putative / 3-ketoacyl-CoA thiolase, putative, EC 2.3.1.9, 2.3.1.16
   CoA + 3alpha,7alpha-Dihydroxy-5beta-24-oxocholestanoyl-CoA -> Propionyl-CoA + Chenodeoxyglycocholoyl-CoA  (cytosol)
   Genes: MAHDIM_08525 or MAHDIM_10125

19. 3-ketoacyl-CoA thiolase, EC 2.3.1.9, 2.3.1.16
   CoA + 3-Oxostearoyl-CoA -> H+ + Acetyl-CoA + Palmitoyl-CoA  (cytosol)
   Genes: MAHDIM_08525 or MAHDIM_10125

Genes: MAHDIM_08525, MAHDIM_10125

Subsystem: jasmonic acid biosynthesis